Arginine Biosynthesis in an organism or community that the file does not name
Subsystem of 07_14_2015_model (marichards/methanococcus), a genome-scale metabolic model of an organism or community that the file does not name. It holds 9 reactions and 8 genes.

1. N2-Acetyl-L-ornithine:2-oxoglutarate aminotransferase (rxn01637_c0), EC 2.6.1.11
   2-Oxoglutarate + N-Acetylornithine ⇌ L-Glutamate + 2-Acetamido-5-oxopentanoate  (cytosol)
   Genes: mmp1101

2. Acetyl-CoA:L-glutamate N-acetyltransferase (rxn00192_c0), EC 2.3.1.1
   Acetyl-CoA + L-Glutamate → H + CoA + N-Acetyl-L-glutamate  (cytosol)
   Genes: mmp0897

3. N2-Acetyl-L-ornithine:L-glutamate N-acetyltransferase (rxn01636_c0), EC 2.3.1.35
   L-Glutamate + N-Acetylornithine ⇌ N-Acetyl-L-glutamate + Ornithine  (cytosol)
   Genes: mmp0897

4. ATP:N-acetyl-L-glutamate 5-phosphotransferase (rxn01917_c0), EC 2.7.2.8
   H + ATP + N-Acetyl-L-glutamate ⇌ ADP + n-acetylglutamyl-phosphate  (cytosol)
   Genes: mmp0063

5. N-Acetyl-L-glutamate-5-semialdehyde:NADP+ 5-oxidoreductase (rxn02465_c0), EC 1.2.1.38
   NADPH + n-acetylglutamyl-phosphate → NADP + Phosphate + 2-Acetamido-5-oxopentanoate  (cytosol)
   Genes: mmp0116

6. Carbamoyl-phosphate:L-ornithine carbamoyltransferase (rxn01019_c0), EC 2.1.3.3
   Carbamoylphosphate + Ornithine → 2 H + Phosphate + Citrulline  (cytosol)
   Genes: mmp0553

7. L-Citrulline:L-aspartate ligase (AMP-forming) (rxn01434_c0), EC 6.3.4.5
   ATP + L-Aspartate + Citrulline ⇌ L-Argininosuccinate + PPi + AMP  (cytosol)
   Genes: mmp0073

8. N-(L-Argininosuccinate) arginie-lyase (rxn00802_c0), EC 4.3.2.1
   L-Argininosuccinate ⇌ Fumarate + L-Arginine  (cytosol)
   Genes: mmp0013

9. N2-Acetyl-L-ornithine amidohydrolase (rxn00469_c0), EC 3.5.1.14, 3.5.1.16
   H2O + N-Acetylornithine ⇌ Acetate + Ornithine  (cytosol)
   Genes: mmp1398